Pathway: Phenylalanine metabolism - Pseudomonas sp. MRSN12121
KEGG pathway psem00360
Organism: Pseudomonas sp. MRSN12121 (Prokaryotes > Bacteria > other Gammaproteobacteria > Pseudomonas)
Genes are placed on KEGG's reference pathway by orthology. The organism may not use every step.
Class: Metabolism > Amino acid metabolism

Phenylacetate degradation, phenylaxetate => acetyl-CoA/succinyl-CoA (module M00878, partly present):
(1) Phenylacetic acid => Phenylacetyl-CoA. ATP + Phenylacetic acid + CoA <=> AMP + Diphosphate + Phenylacetyl-CoA (R02539, EC 6.2.1.30). Catalysed by phenylacetate-CoA ligase: TO66_14675.
(2) Phenylacetyl-CoA => 2-(1,2-Epoxy-1,2-dihydrophenyl)acetyl-CoA. Phenylacetyl-CoA + Oxygen + NADPH + H+ <=> 2-(1,2-Epoxy-1,2-dihydrophenyl)acetyl-CoA + H2O + NADP+ (R09838, EC 1.14.13.149). Catalysed by ring-1,2-phenylacetyl-CoA epoxidase subunit PaaA: TO66_14670; ring-1,2-phenylacetyl-CoA epoxidase subunit PaaB: paaB (TO66_14665); ring-1,2-phenylacetyl-CoA epoxidase subunit PaaC: TO66_14660; ring-1,2-phenylacetyl-CoA epoxidase subunit PaaD: TO66_14655; ring-1,2-phenylacetyl-CoA epoxidase subunit PaaE: TO66_14650, TO66_25520.
(3) 2-(1,2-Epoxy-1,2-dihydrophenyl)acetyl-CoA <=> 2-Oxepin-2(3H)-ylideneacetyl-CoA (R09837, EC 5.3.3.18). Catalysed by 2-(1,2-epoxy-1,2-dihydrophenyl)acetyl-CoA isomerase: TO66_13270, TO66_14695.
(4) 2-Oxepin-2(3H)-ylideneacetyl-CoA => 3-Oxo-5,6-dehydrosuberyl-CoA semialdehyde. 2-Oxepin-2(3H)-ylideneacetyl-CoA + H2O <=> 3-Oxo-5,6-dehydrosuberyl-CoA semialdehyde (R09836, EC 3.3.2.12). Catalysed by oxepin-CoA hydrolase / 3-oxo-5,6-dehydrosuberyl-CoA semialdehyde dehydrogenase: TO66_14630.
(5) 3-Oxo-5,6-dehydrosuberyl-CoA semialdehyde => 3-Oxo-5,6-dehydrosuberyl-CoA. 3-Oxo-5,6-dehydrosuberyl-CoA semialdehyde + NADP+ + H2O <=> 3-Oxo-5,6-dehydrosuberyl-CoA + NADPH + H+ (R09820, EC 1.2.1.91). Catalysed by oxepin-CoA hydrolase / 3-oxo-5,6-dehydrosuberyl-CoA semialdehyde dehydrogenase: TO66_14630.
(6) 3-Oxo-5,6-dehydrosuberyl-CoA => 5-Carboxy-2-pentenoyl-CoA. 3-Oxo-5,6-dehydrosuberyl-CoA + CoA <=> 5-Carboxy-2-pentenoyl-CoA + Acetyl-CoA (R09839, EC 2.3.1.223). Catalysed by 2-(1,2-epoxy-1,2-dihydrophenyl)acetyl-CoA isomerase: TO66_13270, TO66_14695.
(7) 5-Carboxy-2-pentenoyl-CoA => (3S)-3-Hydroxyadipyl-CoA. 5-Carboxy-2-pentenoyl-CoA + H2O <=> (3S)-3-Hydroxyadipyl-CoA (R06942, EC 4.2.1.17). Catalysed by enoyl-CoA hydratase: TO66_01850, TO66_14700, TO66_14980.
(8) (3S)-3-Hydroxyadipyl-CoA => 3-Oxoadipyl-CoA. (3S)-3-Hydroxyadipyl-CoA + NAD+ <=> 3-Oxoadipyl-CoA + NADH + H+ (R06941, EC 1.1.1.157). Catalysed by 3-hydroxybutyryl-CoA dehydrogenase: TO66_01855, TO66_11135, TO66_14690.
(9) 3-Oxoadipyl-CoA => Succinyl-CoA. Reaction R00829. No gene is listed for this step.

Further reactions:
- Phenylacetyl-CoA => Phenylacetic acid. Phenylacetyl-CoA + H2O <=> Phenylacetic acid + CoA (R09840, EC 3.1.2.-). Catalysed by acyl-CoA thioesterase: TO66_14685.
- Phenylpyruvate <=> L-Phenylalanine. L-Phenylalanine + 2-Oxoglutarate <=> Phenylpyruvate + L-Glutamate (R00694, EC 2.6.1.1, 2.6.1.57, 2.6.1.9). Catalysed by aspartate aminotransferase: TO66_07960; histidinol-phosphate aminotransferase: TO66_04780, TO66_22585; aromatic-amino-acid transaminase: TO66_10405.
- D-Phenylalanine => Phenylpyruvate. D-Phenylalanine + H2O + Quinone <=> Phenylpyruvate + Ammonia + Hydroquinone (R01374, EC 1.4.5.1). Catalysed by D-amino-acid dehydrogenase: TO66_29380, TO66_30750.
- Phenylpyruvate => 2-Hydroxyphenylacetate. Phenylpyruvate + Oxygen <=> 2-Hydroxyphenylacetate + CO2 (R01372, EC 1.13.11.27). Catalysed by 4-hydroxyphenylpyruvate dioxygenase: TO66_17470.
- Phenylacetaldehyde <=> Phenylacetic acid. Phenylacetaldehyde + NAD+ + H2O <=> Phenylacetic acid + NADH + H+ (R02536, EC 1.2.1.39). Catalysed by phenylacetaldehyde dehydrogenase: TO66_16575, TO66_21665.
- 2-Phenylacetamide => Phenylacetic acid. 2-Phenylacetamide + H2O <=> Phenylacetic acid + Ammonia (R02540, EC 3.5.1.4). Catalysed by amidase: TO66_06840, TO66_21230, TO66_25560, TO66_26335.
- L-Phenylalanine => N-Acetyl-L-phenylalanine. Acetyl-CoA + L-Phenylalanine <=> CoA + N-Acetyl-L-phenylalanine (R00693, EC 2.3.1.53). Catalysed by L-phenylalanine/L-methionine N-acetyltransferase: TO66_14200.
- Phenethylamine <=> Phenylacetaldehyde. Phenethylamine + Oxygen + H2O <=> Phenylacetaldehyde + Ammonia + Hydrogen peroxide (R02613, EC 1.4.3.4). Catalysed by monoamine oxidase: TO66_18665.
- L-Phenylalanine => L-Tyrosine. Tetrahydrobiopterin + L-Phenylalanine + Oxygen <=> Dihydrobiopterin + L-Tyrosine + H2O (R01795, EC 1.14.16.1). Catalysed by phenylalanine-4-hydroxylase: phhA (TO66_07970).
- Phenylethyl alcohol <=> Phenylacetaldehyde. Phenylethyl alcohol + NAD+ <=> Phenylacetaldehyde + NADH + H+ (R02611, EC 1.1.1.90). Catalysed by aryl-alcohol dehydrogenase: TO66_13725, TO66_18300, TO66_20965.
